Vitamin B2 metabolism in Enterococcus faecalis B4674
Subsystem of AGORA2 Enterococcus faecalis B4674, a genome-scale metabolic model of Enterococcus faecalis B4674, version 2.01. It holds 6 reactions and 7 genes.

reaction | equation | compartment | EC | gene rule | PMID
Ferroxidase | 4 Fe2+ + 4 proton + O2 -> 4 Fe3+ + 2 Water | cytosol | 1.16.3.1 | SQQ_RS18875 or SQQ_RS06405 | -
GTP diphosphokinase | ATP + GTP -> AMP + Guanosine 3-diphosphate 5-triphosphate + proton | cytosol | 2.7.6.5 | SQQ_RS12985 or SQQ_RS15910 | -
5-Nucleotidase (dTMP) | Water + NMN -> hydrogenphosphate + N-Ribosylnicotinamide | cytosol | 3.1.3.35, 3.1.3.5, 3.1.3.89 | SQQ_RS19665 | -
pyrimidine phosphatase | 5-Amino-6-(5-phosphoribitylamino)uracil + Water -> 4-(1-D-Ribitylamino)-5-aminouracil + hydrogenphosphate | cytosol | 3.1.3.- | 1157410.3.757.peg | -
Riboflavin Kinase | ATP + Riboflavin -> ADP + FMN + proton | cytosol | 2.7.1.26 | 1157410.3.1000_17_19.peg | -
FMN Adenylyltransferase | ATP + FMN + proton -> Flavin adenine dinucleotide oxidized + Diphosphate | cytosol | 2.7.7.2 | 1157410.3.1000_17_19.peg | -